Aminoacyl-tRNA biosynthesis in Bartonella vinsonii subsp. berkhoffii (strain Winnie)
Subsystem of Path2Models BMID000000142271, a genome-scale metabolic model of Bartonella vinsonii subsp. berkhoffii (strain Winnie). It holds 22 reactions and 25 genes.
The model assigns no subsystems; reactions are grouped by the KEGG pathway of their KEGG reaction, so a group may be only a fragment of its pathway. Arrows are two-way because the pipeline did not curate directions.

1. 10-Formyltetrahydrofolate:L-methionyl-tRNA N-formyltransferase (MNXR55425_i), EC 2.1.2.9
   (6S)-5,6,7,8-tetrahydrofolate + N-formylmethionyl-tRNA(fMet) ⇌ 10-formyltetrahydrofolate(2-) + Met-tRNA(Met)  (intracellular)
   Genes: BVwin_00670

2. L-Methionine:tRNAMet ligase (AMP-forming) (MNXR48613_i), EC 6.1.1.10
   H(+) + diphosphate(3-) + AMP + Met-tRNA(Met) ⇌ ATP + L-methionine zwitterion + tRNA(Met)  (intracellular)
   Genes: BVwin_07550

3. L-Cysteine:tRNA(Cys) ligase (AMP-forming) (MNXR55176_i), EC 6.1.1.16
   H(+) + ATP + L-cysteine zwitterion + tRNA(Cys) ⇌ diphosphate(3-) + AMP + L-cysteinyl-tRNA(Cys)  (intracellular)
   Genes: BVwin_04560

4. L-glutamate:tRNA(Glu) ligase (AMP-forming) (MNXR48752_i), EC 6.1.1.17, 6.1.1.24
   ATP + L-glutamate + tRNA(Glu) ⇌ diphosphate(3-) + AMP + L-glutamyl-tRNA(Glu)  (intracellular)
   Genes: BVwin_03920 or BVwin_03990

5. Glu-tRNA(Gln):L-glutamine amido-ligase(ADP-forming) (MNXR59559_i), EC 6.3.5.7
   H2O + ATP + L-glutamine zwitterion + L-glutamyl-tRNA(Glu) ⇌ 2 H(+) + ADP + L-glutamate + Gln-tRNA(Gln) + phosphate  (intracellular)
   Genes: BVwin_05320 or BVwin_06890 or BVwin_06900

6. Asp-tRNA(Asn):L-glutamine amido-ligase (ADP-forming) (MNXR36000_i), EC 6.3.5.6
   H2O + ATP + L-glutamine zwitterion + L-aspartyl-tRNA(Asn) ⇌ 2 H(+) + ADP + L-glutamate + Asn-tRNA(Asn) + phosphate  (intracellular)
   Genes: BVwin_05320 or BVwin_06890 or BVwin_06900

7. L-Isoleucine:tRNA(Ile) ligase (AMP-forming) (MNXR48610_i), EC 6.1.1.5
   H(+) + diphosphate(3-) + AMP + L-isoleucyl-tRNA(Ile) ⇌ L-isoleucine zwitterion + ATP + tRNA(Ile)  (intracellular)
   Genes: BVwin_02370

8. L-Histidine:tRNA(His) ligase (AMP-forming) (MNXR48609_i), EC 6.1.1.21
   H(+) + diphosphate(3-) + AMP + L-histidyl-tRNA(His) ⇌ L-histidine zwitterion + ATP + tRNA(His)  (intracellular)
   Genes: BVwin_12470

9. L-Phenylalanine:tRNA(Ala) ligase (AMP-forming) (MNXR48614_i), EC 6.1.1.20
   H(+) + diphosphate(3-) + AMP + L-phenylalanyl-tRNA(Phe) ⇌ ATP + tRNA(Phe) + L-phenylalanine  (intracellular)
   Genes: BVwin_00760 or BVwin_00770

10. L-Arginine:tRNA(Arg) ligase (AMP-forming) (MNXR48603_i), EC 6.1.1.19
   2 H(+) + diphosphate(3-) + AMP + Arg-tRNA(Arg) ⇌ ATP + L-argininium(1+) + tRNA(Arg)  (intracellular)
   Genes: BVwin_08750

11. glycine:tRNA(Gly) ligase (AMP-forming) (MNXR48608_i), EC 6.1.1.14
   H(+) + diphosphate(3-) + AMP + glycyl-tRNA(Gly) ⇌ glycine + ATP + tRNA(Gly)  (intracellular)
   Genes: BVwin_03130 or BVwin_03140

12. L-Aspartate:tRNA(Asp) ligase (AMP-forming) (MNXR55086_i), EC 6.1.1.12, 6.1.1.23
   ATP + L-aspartate(1-) + tRNA(Asp) ⇌ diphosphate(3-) + AMP + L-aspartyl-tRNA(Asn)  (intracellular)
   Genes: BVwin_08610

13. L-Serine:tRNA(Ser) ligase (AMP-forming) (MNXR48615_i), EC 6.1.1.11
   H(+) + diphosphate(3-) + AMP + L-seryl-tRNA(Ser) ⇌ ATP + L-serine + tRNA(Ser)  (intracellular)
   Genes: BVwin_04990

14. L-serine:tRNASec ligase (AMP-forming) (MNXR60695_i), EC 6.1.1.11
   H(+) + ATP + L-serine + tRNA(Sec) ⇌ diphosphate(3-) + AMP + L-seryl-tRNA(Sec)  (intracellular)
   Genes: BVwin_04990

15. L-Valine:tRNAVal ligase (AMP-forming) (MNXR50045_i), EC 6.1.1.9
   H(+) + diphosphate(3-) + AMP + L-valyl-tRNA(Val) ⇌ L-valine zwitterion + ATP + tRNA(Val)  (intracellular)
   Genes: BVwin_09380

16. L-Alanine:tRNA(Ala) ligase (AMP-forming) (MNXR39686_i), EC 6.1.1.7
   H(+) + diphosphate(3-) + AMP + Ala-tRNA(Ala) ⇌ ATP + L-alanine zwitterion + tRNA(Ala)  (intracellular)
   Genes: BVwin_08970

17. L-Lysine:tRNALys ligase (AMP-forming) (MNXR55679_i), EC 6.1.1.6
   H(+) + ATP + L-lysinium(1+) + MNXM95609 ⇌ diphosphate(3-) + AMP + L-lysyl-tRNA(Lys)  (intracellular)
   Genes: BVwin_00220

18. L-Leucine:tRNA(Leu) ligase (AMP-forming) (MNXR48611_i), EC 6.1.1.4
   H(+) + diphosphate(3-) + AMP + Leu-tRNA(Leu) ⇌ L-leucine zwitterion + ATP + tRNA(Leu)  (intracellular)
   Genes: BVwin_13940

19. L-Threonine:tRNA(Thr) ligase (AMP-forming) (MNXR48616_i), EC 6.1.1.3
   H(+) + diphosphate(3-) + AMP + L-threonyl-tRNA(Thr) ⇌ L-threonine zwitterion + ATP + tRNA(Thr)  (intracellular)
   Genes: BVwin_08050

20. L-Tryptophan -tRNA(Trp) ligase (AMP-forming) (MNXR48617_i), EC 6.1.1.2
   H(+) + diphosphate(3-) + AMP + L-tryptophyl-tRNA(Trp) ⇌ ATP + tRNA(Trp) + L-tryptophan zwitterion  (intracellular)
   Genes: BVwin_12380

21. L-Tyrosine:tRNA(Tyr) ligase (AMP-forming) (MNXR39679_i), EC 6.1.1.1
   H(+) + diphosphate(3-) + AMP + L-tyrosyl-tRNA(Tyr) ⇌ ATP + L-tyrosine zwitterion + tRNA(Tyr)  (intracellular)
   Genes: BVwin_07710

22. L-proline:tRNA(Pro) ligase (AMP-forming) (MNXR39691_i), EC 6.1.1.15
   H(+) + diphosphate(3-) + AMP + L-prolyl-tRNA(Pro) ⇌ L-proline + ATP + tRNA(Pro)  (intracellular)
   Genes: BVwin_07830

Genes: BVwin_00670, BVwin_03920, BVwin_03990, BVwin_02370, BVwin_12470, BVwin_00760, BVwin_00770, BVwin_08750, BVwin_04560, BVwin_03130, BVwin_03140, BVwin_08610, BVwin_04990, BVwin_07550, BVwin_09380, BVwin_08970, BVwin_00220, BVwin_13940, BVwin_08050, BVwin_12380, BVwin_07710, BVwin_07830, BVwin_05320, BVwin_06890, BVwin_06900